De Novo Triacylglycerol Biosynthesis TG(18:4(6Z,9Z,12Z,15Z)/22:0/22:5(7Z,10Z,13Z,16Z,19Z)) (SMP0091416, PW092436)

Organism: Rattus norvegicus
Category: Metabolic

Description:
A triglyceride (TG, triacylglycerol, TAG, or triacylglyceride) is an ester derived from glycerol and three fatty acids. Triglycerides are the main constituents of body fat in humans and other animals, as well as vegetable fat. They are also present in the blood to enable the bidirectional transference of adipose fat and blood glucose from the liver, and are a major component of human skin oils (Wikipedia). De novo biosynthesis of triglycerides is also known as the phosphatidic acid pathway, and it is mainly associated with the liver and adipose tissue. All membrane-localized enzymes are coloured dark green in the image. First, dihydroxyacetone phosphate (or glycerone phosphate) from glycolysis is used by the cytosolic enzyme glycerol-3-phosphate dehydrogenase [NAD(+)] to synthesize sn-glycerol 3-phosphate. Second, the mitochondrial outer membrane enzyme glycerol-3-phosphate acyltransferase esterifies an acyl-group to the sn-1 position of sn-glycerol 3-phosphate to form 1-acyl-sn-glycerol 3-phosphate (lysophosphatidic acid or LPA). The next three steps are localized to the endoplasmic reticulum membrane. The enzyme 1-acyl-sn-glycerol-3-phosphate acyltransferase converts LPA into phosphatidic acid (1,2-diacyl-sn-glycerol 3-phosphate) by esterifying an acyl-group to the sn-2 position of the glycerol backbone. Next, magnesium-dependent phosphatidate phosphatase catalyzes the conversion of phosphatidic acid into diacylglycerol. Last, the enzyme diacylglycerol O-acyltransferase synthesizes triacylglycerol from diacylglycerol and a fatty acyl-CoA.

Reactions and transport:
1. NADH + Dihydroxyacetone phosphate + Hydrogen Ion => NAD + Glycerol 3-phosphate; enzyme: Glycerol-3-phosphate dehydrogenase [NAD(+)], cytoplasmic (Gpd1l)
2. Glycerol 3-phosphate + Stearidonoyl-CoA => Coenzyme A + LPA(18:4(6Z,9Z,12Z,15Z)/0:0); enzyme: Glycerol-3-phosphate acyltransferase 2, mitochondrial (Gpat2)
3. Transport: LPA(18:4(6Z,9Z,12Z,15Z)/0:0) [Mitochondrial Outer Membrane] => LPA(18:4(6Z,9Z,12Z,15Z)/0:0) [Endoplasmic Reticulum Membrane]
4. Docosanoyl-CoA + LPA(18:4(6Z,9Z,12Z,15Z)/0:0) => Coenzyme A + PA(18:4(6Z,9Z,12Z,15Z)/22:0); enzyme: 1-acylglycerol-3-phosphate O-acyltransferase 1
5. Water + PA(18:4(6Z,9Z,12Z,15Z)/22:0) => DG(18:4(6Z,9Z,12Z,15Z)/22:0/0:0) + Phosphate; enzyme: Lipin 2
6. Clupanodonoyl-CoA + DG(18:4(6Z,9Z,12Z,15Z)/22:0/0:0) => Coenzyme A + TG(18:4(6Z,9Z,12Z,15Z)/22:0/22:5(7Z,10Z,13Z,16Z,19Z)); enzyme: Diacylglycerol O-acyltransferase (Dgat1)

Linked pathways:
Glycolysis via Dihydroxyacetone phosphate

Proteins:
Glycerol-3-phosphate dehydrogenase [NAD(+)] (Gpd1l, D3ZAP9); Glycerol-3-phosphate acyltransferase 2, mitochondrial (Gpat2, D3ZI76); 1-acylglycerol-3-phosphate O-acyltransferase 1; Lipin 2; Diacylglycerol O-acyltransferase 1 (Dgat1, Q9ERM3)

Metabolites:
Clupanodonoyl-CoA; Coenzyme A; DG(18:4(6Z,9Z,12Z,15Z)/22:0/0:0); Dihydroxyacetone phosphate; Docosanoyl-CoA; Glycerol 3-phosphate; Hydrogen Ion; LPA(18:4(6Z,9Z,12Z,15Z)/0:0); NAD; NADH; PA(18:4(6Z,9Z,12Z,15Z)/22:0); Phosphate; Stearidonoyl-CoA; TG(18:4(6Z,9Z,12Z,15Z)/22:0/22:5(7Z,10Z,13Z,16Z,19Z)); Water